Pseudomonas_E_sp__S36_bc31__testmultiplegenomes_RAST_fbamodel_SEED_model (TheMEMOLab/SalmonMicrobialGenomeAtlas_SMGA): Histidine metabolism
Organism: an organism or community that the file does not name
16 reactions and 25 genes.
The model file names no subsystems; reactions are grouped by the subsystem or pathway that their identifiers have in BiGG, VMH, KEGG or MetaCyc, so a group may be only a fragment of its pathway.

- 2-Oxoglutarate + L-histidinol-phosphate ⇌ L-Glutamate + imidazole acetol-phosphate in the cytosol_0. 5-Amino-2-oxopentanoate:2-oxoglutarate aminotransferase (EC 2.6.1.9), encoded by Pseudomonas_E_sp._S36_bc31__testmultiplegenomes.RAST.CDS.6121 and Pseudomonas_E_sp._S36_bc31__testmultiplegenomes.RAST.CDS.3219.
- H2O + N-Formyl-L-glutamate ⇌ L-Glutamate + Formate in the cytosol_0. N-Formyl-L-glutamate amidohydrolase (EC 3.5.1.68), encoded by Pseudomonas_E_sp._S36_bc31__testmultiplegenomes.RAST.CDS.3772.
- ATP + PRPP → PPi + H+ + Phosphoribosyl-ATP in the cytosol_0. 1 5 phospho D ribosyl ATP diphosphate phospho alpha D ribosyl transferase (EC 2.4.2.17), encoded by Pseudomonas_E_sp._S36_bc31__testmultiplegenomes.RAST.CDS.3584 or Pseudomonas_E_sp._S36_bc31__testmultiplegenomes.RAST.CDS.3221.
- H2O + Phosphoribosyl-ATP → PPi + 2 H+ + Phosphoribosyl-AMP in the cytosol_0. Phosphoribosyl-ATP pyrophosphohydrolase (EC 3.6.1.31), encoded by Pseudomonas_E_sp._S36_bc31__testmultiplegenomes.RAST.CDS.3759.
- H2O + Phosphoribosyl-AMP ⇌ phosphoribosylformiminoaicar-phosphate in the cytosol_0. 1-(5-phospho-D-ribosyl)-AMP 1,6-hydrolase (EC 3.5.4.19), encoded by Pseudomonas_E_sp._S36_bc31__testmultiplegenomes.RAST.CDS.3758.
- H+ + phosphoribosylformiminoaicar-phosphate ⇌ phosphoribulosylformimino-AICAR-phosphate in the cytosol_0. N 5 Phospho D ribosylformimino 5 amino 1 5 phospho D ribosyl 4 imidazolecarboxamide ketol isomerase (EC 5.3.1.16), encoded by Pseudomonas_E_sp._S36_bc31__testmultiplegenomes.RAST.CDS.3816.
- L-Glutamine + phosphoribulosylformimino-AICAR-phosphate → L-Glutamate + 2 H+ + D-erythro-imidazol-glycerol-phosphate + AICAR in the cytosol_0. Imidazole-glycerol-3-phosphate synthase (EC 2.4.2.-, 4.1.3.-, 4.3.2.10), encoded by Pseudomonas_E_sp._S36_bc31__testmultiplegenomes.RAST.CDS.3818 or Pseudomonas_E_sp._S36_bc31__testmultiplegenomes.RAST.CDS.3815.
- D-erythro-imidazol-glycerol-phosphate → H2O + imidazole acetol-phosphate in the cytosol_0. D-erythro-1-(Imidazol-4-yl)glycerol 3-phosphate hydro-lyase (EC 4.2.1.19), encoded by Pseudomonas_E_sp._S36_bc31__testmultiplegenomes.RAST.CDS.3819.
- H2O + L-histidinol-phosphate → Phosphate + L-Histidinol in the cytosol_0. L-Histidinol-phosphate phosphohydrolase (EC 3.1.3.15), encoded by Pseudomonas_E_sp._S36_bc31__testmultiplegenomes.RAST.CDS.4129.
- NAD + L-Histidinol ⇌ NADH + H+ + L-Histidinal in the cytosol_0. L-Histidinol:NAD+ oxidoreductase (EC 1.1.1.23), encoded by Pseudomonas_E_sp._S36_bc31__testmultiplegenomes.RAST.CDS.3220.
- H2O + NAD + L-Histidinal → NADH + 2 H+ + L-Histidine in the cytosol_0. L-Histidinal:NAD+ oxidoreductase (EC 1.1.1.23), encoded by Pseudomonas_E_sp._S36_bc31__testmultiplegenomes.RAST.CDS.3220.
- L-Histidine → NH3 + Urocanate in the cytosol_0. L histidine ammonia lyase urocanate forming (EC 4.3.1.3), encoded by Pseudomonas_E_sp._S36_bc31__testmultiplegenomes.RAST.CDS.3775 or Pseudomonas_E_sp._S36_bc31__testmultiplegenomes.RAST.CDS.3774.
- H+ + 4-Imidazolone-5-propanoate ⇌ H2O + Urocanate in the cytosol_0. 4,5-Dihydro-4-oxo-5-imidazolepropanoate hydro-lyase (EC 4.2.1.49), encoded by Pseudomonas_E_sp._S36_bc31__testmultiplegenomes.RAST.CDS.3781.
- H2O + H+ + 4-Imidazolone-5-propanoate → N-Formimino-L-glutamate in the cytosol_0. 4-imidazolone-5-propanoate amidohydrolase (EC 3.5.2.7), encoded by Pseudomonas_E_sp._S36_bc31__testmultiplegenomes.RAST.CDS.3773.
- H2O + N-Formimino-L-glutamate ⇌ NH3 + N-Formyl-L-glutamate in the cytosol_0. N-Formimino-L-glutamate iminohydrolase (EC 3.5.3.13), encoded by Pseudomonas_E_sp._S36_bc31__testmultiplegenomes.RAST.CDS.3784.
- H2O + NAD + Imidazole acetaldehyde → NADH + 2 H+ + 4-Imidazoleacetate in the cytosol_0. Imidazole acetaldehyde:NAD+ oxidoreductase (EC 1.2.1.3), encoded by Pseudomonas_E_sp._S36_bc31__testmultiplegenomes.RAST.CDS.4410 or Pseudomonas_E_sp._S36_bc31__testmultiplegenomes.RAST.CDS.1631 or Pseudomonas_E_sp._S36_bc31__testmultiplegenomes.RAST.CDS.4603 or Pseudomonas_E_sp._S36_bc31__testmultiplegenomes.RAST.CDS.2373 or Pseudomonas_E_sp._S36_bc31__testmultiplegenomes.RAST.CDS.4976 or Pseudomonas_E_sp._S36_bc31__testmultiplegenomes.RAST.CDS.5036 or Pseudomonas_E_sp._S36_bc31__testmultiplegenomes.RAST.CDS.2082.

Genes: Pseudomonas_E_sp._S36_bc31__testmultiplegenomes.RAST.CDS.6121, Pseudomonas_E_sp._S36_bc31__testmultiplegenomes.RAST.CDS.3219, Pseudomonas_E_sp._S36_bc31__testmultiplegenomes.RAST.CDS.3775, Pseudomonas_E_sp._S36_bc31__testmultiplegenomes.RAST.CDS.3774, Pseudomonas_E_sp._S36_bc31__testmultiplegenomes.RAST.CDS.3784, Pseudomonas_E_sp._S36_bc31__testmultiplegenomes.RAST.CDS.3584, Pseudomonas_E_sp._S36_bc31__testmultiplegenomes.RAST.CDS.3221, Pseudomonas_E_sp._S36_bc31__testmultiplegenomes.RAST.CDS.4129, Pseudomonas_E_sp._S36_bc31__testmultiplegenomes.RAST.CDS.3220, Pseudomonas_E_sp._S36_bc31__testmultiplegenomes.RAST.CDS.3772, Pseudomonas_E_sp._S36_bc31__testmultiplegenomes.RAST.CDS.3758, Pseudomonas_E_sp._S36_bc31__testmultiplegenomes.RAST.CDS.3816, Pseudomonas_E_sp._S36_bc31__testmultiplegenomes.RAST.CDS.3773, Pseudomonas_E_sp._S36_bc31__testmultiplegenomes.RAST.CDS.3818, Pseudomonas_E_sp._S36_bc31__testmultiplegenomes.RAST.CDS.3815, Pseudomonas_E_sp._S36_bc31__testmultiplegenomes.RAST.CDS.4410, Pseudomonas_E_sp._S36_bc31__testmultiplegenomes.RAST.CDS.1631, Pseudomonas_E_sp._S36_bc31__testmultiplegenomes.RAST.CDS.4603, Pseudomonas_E_sp._S36_bc31__testmultiplegenomes.RAST.CDS.2373, Pseudomonas_E_sp._S36_bc31__testmultiplegenomes.RAST.CDS.4976, Pseudomonas_E_sp._S36_bc31__testmultiplegenomes.RAST.CDS.5036, Pseudomonas_E_sp._S36_bc31__testmultiplegenomes.RAST.CDS.2082, Pseudomonas_E_sp._S36_bc31__testmultiplegenomes.RAST.CDS.3759, Pseudomonas_E_sp._S36_bc31__testmultiplegenomes.RAST.CDS.3781, Pseudomonas_E_sp._S36_bc31__testmultiplegenomes.RAST.CDS.3819